Vancomycin resistance - Micavibrio aeruginosavorus EPB
KEGG pathway man01502
Organism: Micavibrio aeruginosavorus EPB (Prokaryotes > Bacteria > Bdellovibrionota > Micavibrio)
Genes are placed on KEGG's reference pathway by orthology. The organism may not use every step.
Only part of this genome's gene assignments is listed here.
Class: Human Diseases > Drug resistance: antimicrobial

[Genes]
  A11S_1814: phospho-N-acetylmuramoyl-pentapeptide-transferase [K01000; EC 2.7.8.13]
  A11S_2248: alanine racemase [K01775; EC 5.1.1.1]
  A11S_1808: D-alanine-D-alanine ligase [K01921; EC 6.3.2.4]
  A11S_1815: UDP-N-acetylmuramoyl-tripeptide--D-alanyl-D-alanine ligase [K01929; EC 6.3.2.10]
  A11S_1811: UDP-N-acetylglucosamine--N-acetylmuramyl-(pentapeptide) pyrophosphoryl-undecaprenol N-acetylglucosamine transferase [K02563; EC 2.4.1.227]
  A11S_2245: zinc D-Ala-D-Ala dipeptidase [K08641; EC 3.4.13.22]
